One subsystem of KBase model GCF_000023825.1, a genome-scale metabolic model of Pedobacter heparinus DSM 2366: 20 reactions and 16 genes.
The model file names no subsystems; reactions are grouped by the subsystem or pathway that their identifiers have in BiGG, VMH, KEGG or MetaCyc, so a group may be only a fragment of its pathway.

reaction | equation | compartment | EC | gene rule | PMID
(2S,3S)-3-hydroxy-2-methylbutanoyl-CoA:NAD+ oxidoreductase | NAD + 2-methyl-3-hydroxy-butyryl-CoA ⇌ NADH + H+ + 2-Methylacetoacetyl-CoA | cytosol | 1.1.1.178, 1.1.1.35 | PHEP_RS18580 | -
acetyl-CoA:propanoyl-CoA 2-C-acetyltransferase | Acetyl-CoA + Propionyl-CoA ⇌ CoA + 2-Methylacetoacetyl-CoA | cytosol | 2.3.1.16, 2.3.1.9 | PHEP_RS18575 | -
2-methylpropanoyl-CoA:enzyme N6-(dihydrolipoyl)lysine S-(2-methylpropanoyl)transferase | Dihydrolipoamide + Isobutyryl-CoA ⇌ CoA + S-(2-Methylpropionyl)-dihydrolipoamide | cytosol | 2.3.1.168 | PHEP_RS09320 | -
rxn07431 | Lipoamide + 2-Methyl-1-hydroxypropyl-TPP ⇌ TPP + S-(2-Methylpropionyl)-dihydrolipoamide | cytosol | 1.2.4.4 | PHEP_RS19075 and PHEP_RS07550 | -
rxn07434 | TPP + H+ + 3MOP → CO2 + 2-Methyl-1-hydroxybutyl-TPP | cytosol | 1.2.4.4 | PHEP_RS19075 and PHEP_RS07550 | -
rxn07435 | Lipoamide + 2-Methyl-1-hydroxybutyl-TPP ⇌ TPP + S-(2-Methylbutanoyl)-dihydrolipoamide-E | cytosol | 1.2.4.4 | PHEP_RS19075 and PHEP_RS07550 | -
rxn07433 | Lipoamide + 3-Methyl-1-hydroxybutyl-TPP ⇌ TPP + S-(3-Methylbutanoyl)-dihydrolipoamide-E | cytosol | 1.2.4.4 | PHEP_RS19075 and PHEP_RS07550 | -
rxn07430 | TPP + H+ + 3-Methyl-2-oxobutanoate → CO2 + 2-Methyl-1-hydroxypropyl-TPP | cytosol | 1.2.4.4 | PHEP_RS19075 and PHEP_RS07550 | -
rxn07432 | TPP + H+ + 4MOP → CO2 + 3-Methyl-1-hydroxybutyl-TPP | cytosol | 1.2.4.4 | PHEP_RS19075 and PHEP_RS07550 | -
3-methylbutanoyl-CoA:enzyme N6-(dihydrolipoyl)lysine S-(3-methylbutanoyl)transferase | Dihydrolipoamide + Isovaleryl-CoA ⇌ CoA + S-(3-Methylbutanoyl)-dihydrolipoamide-E | cytosol | 2.3.1.168 | PHEP_RS09320 | -
(S)-2-methylbutanoyl-CoA:enzyme N6-(dihydrolipoyl)lysine S-(2-methylbutanoyl)transferase | Dihydrolipoamide + 2-Methylbutyryl-CoA ⇌ CoA + S-(2-Methylbutanoyl)-dihydrolipoamide-E | cytosol | 2.3.1.168 | PHEP_RS09320 | -
L-Isoleucine:2-oxoglutarate aminotransferase | 2-Oxoglutarate + L-Isoleucine ⇌ L-Glutamate + 3MOP | cytosol | 2.6.1.42 | PHEP_RS01295 and PHEP_RS17010 and PHEP_RS10140 | -
L-Valine:2-oxoglutarate aminotransferase | 2-Oxoglutarate + L-Valine ⇌ L-Glutamate + 3-Methyl-2-oxobutanoate | cytosol | 2.6.1.42, 2.6.1.6 | PHEP_RS01295 and PHEP_RS17010 and PHEP_RS10140 | -
L-Leucine:2-oxoglutarate aminotransferase | 2-Oxoglutarate + L-Leucine ⇌ L-Glutamate + 4MOP | cytosol | 2.6.1.42, 2.6.1.6, 2.6.1.67 | PHEP_RS01295 and PHEP_RS17010 and PHEP_RS10140 | -
L-leucine:NAD+ oxidoreductase(deaminating) | H2O + NAD + L-Leucine ⇌ NADH + NH3 + H+ + 4MOP | cytosol | 1.4.1.9 | PHEP_RS07000 | -
L-Valine:NAD+ oxidoreductase(deaminating) | H2O + NAD + L-Valine ⇌ NADH + NH3 + H+ + 3-Methyl-2-oxobutanoate | cytosol | 1.4.1.-, 1.4.1.23, 1.4.1.9 | PHEP_RS07000 | -
(S)-3-Hydroxyisobutyryl-CoA hydro-lyase | H2O + Methacrylyl-CoA ⇌ (S)-3-Hydroxyisobutyryl-CoA | cytosol | 4.2.1.17 | PHEP_RS21140 and PHEP_RS01120 and PHEP_RS12620 | -
(2S,3S)-3-Hydroxy-2-methylbutanoyl-CoA hydro-liase | 2-methyl-3-hydroxy-butyryl-CoA ⇌ H2O + Tiglyl-CoA | cytosol | 4.2.1.17 | (PHEP_RS21140 and PHEP_RS01120 and PHEP_RS12620) or PHEP_RS18580 | -
(R)-Methylmalonyl-CoA CoA-carbonylmutase | L-methylmalonyl-CoA ⇌ Succinyl-CoA | cytosol | 5.4.99.2 | PHEP_RS18000 and PHEP_RS05830 and PHEP_RS21145 | -
3-Methylcrotonoyl-CoA:carbon-dioxide ligase (ADP-forming) | ATP + H2CO3 + Dimethylacryloyl-CoA ⇌ ADP + Phosphate + H+ + 3-Methylglutaconyl-CoA | cytosol | 6.4.1.4 | PHEP_RS08065 | -

Genes: PHEP_RS19075, PHEP_RS07550, PHEP_RS18580, PHEP_RS09320, PHEP_RS01295, PHEP_RS17010, PHEP_RS10140, PHEP_RS07000, PHEP_RS21140, PHEP_RS01120, PHEP_RS12620, PHEP_RS18000, PHEP_RS05830, PHEP_RS21145, PHEP_RS08065, PHEP_RS18575

Subsystem: Valine, leucine and isoleucine degradation